Clostridioides difficile 630_GCF_000009205.2.seed (wupeng1998/PEAR): Glycine, serine and threonine metabolism
Organism: Clostridioides difficile 630
24 reactions and 28 genes.
The model file names no subsystems; reactions are grouped by the subsystem or pathway that their identifiers have in BiGG, VMH, KEGG or MetaCyc, so a group may be only a fragment of its pathway.

1. ATP:L-aspartate 4-phosphotransferase, EC 2.7.2.4
   ATP + L-Aspartate ⇌ ADP + 4-Phospho-L-aspartate  (cytosol)
   Genes: WP_003424287.1 or dapG

2. L-Aspartate-4-semialdehyde:NADP+ oxidoreductase (phosphorylating), EC 1.2.1.11
   NADPH + H+ + 4-Phospho-L-aspartate → NADP + Phosphate + L-Aspartate4-semialdehyde  (cytosol)
   Genes: KNZ77_RS16025

3. L-Homoserine:NAD+ oxidoreductase, EC 1.1.1.3
   NAD + L-Homoserine ⇌ NADH + H+ + L-Aspartate4-semialdehyde  (cytosol)
   Genes: KNZ77_RS07745 or WP_011861130.1 or WP_004454709.1

4. L-Homoserine:NADP+ oxidoreductase, EC 1.1.1.3
   NADP + L-Homoserine ⇌ NADPH + H+ + L-Aspartate4-semialdehyde  (cytosol)
   Genes: KNZ77_RS07745 or WP_011861130.1 or WP_004454709.1

5. ATP:(R)-glycerate 3-phosphotransferase, EC 2.7.1.31
   ATP + Glycerate → ADP + H+ + 3-Phosphoglycerate  (cytosol)
   Genes: WP_011861810.1

6. 3-Phospho-D-glycerate:NAD+ 2-oxidoreductase, EC 1.1.1.95
   NAD + 3-Phosphoglycerate ⇌ NADH + H+ + 3-Phosphonooxypyruvate  (cytosol)
   Genes: KNZ77_RS16830 or KNZ77_RS04920

7. ATP:L-homoserine O-phosphotransferase, EC 2.7.1.39
   ATP + L-Homoserine → ADP + H+ + O-Phospho-L-homoserine  (cytosol)
   Genes: thrB

8. O-phospho-L-homoserine phosphate-lyase (adding water;L-threonine-forming), EC 4.2.3.1, 4.2.99.2
   H2O + O-Phospho-L-homoserine → Phosphate + L-Threonine  (cytosol)
   Genes: thrC

9. L-threonine ammonia-lyase (2-oxobutanoate-forming), EC 4.3.1.19
   L-Threonine → NH3 + 2-Oxobutyrate  (cytosol)
   Genes: ilvA

10. L-Threonine:NAD+ oxidoreductase, EC 1.1.1.103
   NAD + L-Threonine ⇌ NADH + H+ + L-2-Amino-acetoacetate  (cytosol)
   Genes: KNZ77_RS08850

11. L-threonine acetaldehyde-lyase (glycine-forming), EC 4.1.2.5
   L-Threonine ⇌ Glycine + Acetaldehyde  (cytosol)
   Genes: WP_009903270.1

12. 5,10-Methylenetetrahydrofolate:glycine hydroxymethyltransferase, EC 2.1.2.1
   H2O + Glycine + 5-10-Methylenetetrahydrofolate ⇌ L-Serine + Tetrahydrofolate  (cytosol)
   Genes: WP_011861660.1 or KNZ77_RS14025

13. L-serine ammonia-lyase, EC 4.2.1.13, 4.3.1.17, 4.3.1.19
   L-Serine → NH3 + Pyruvate  (cytosol)
   Genes: ilvA or (KNZ77_RS16015 and KNZ77_RS16015)

14. L-Serine:pyruvate aminotransferase, EC 2.6.1.51
   Pyruvate + L-Serine ⇌ L-Alanine + Hydroxypyruvate  (cytosol)
   Genes: KNZ77_RS04915

15. L-serine hydro-lyase [adding 1-C-(indol-3-yl)glycerol 3-phosphate; L-tryptophan and glyceraldehyde-3-phosphate-forming], EC 4.2.1.20
   L-Serine + Indoleglycerol phosphate → H2O + L-Tryptophan + Glyceraldehyde3-phosphate  (cytosol)

16. L-serine hydro-lyase (adding homocysteine; L-cystathionine-forming), EC 4.2.1.22
   L-Serine + Homocysteine → H2O + (2R)-2-azaniumyl-4-{[(2R)-2-azaniumyl-2-carboxylatoethyl]sulfanyl}butanoate  (cytosol)

17. CYSTAGLY-RXN
   H2O + (2R)-2-azaniumyl-4-{[(2R)-2-azaniumyl-2-carboxylatoethyl]sulfanyl}butanoate → NH3 + L-Cysteine + 2-Oxobutyrate  (cytosol)

18. S-aminomethyldihydrolipoylprotein:(6S)-tetrahydrofolate aminomethyltransferase (ammonia-forming), EC 2.1.2.10
   Tetrahydrofolate + S-Aminomethyldihydrolipoylprotein → NH3 + 5-10-Methylenetetrahydrofolate + Dihydrolipolprotein  (cytosol)
   Genes: gcvH and WP_011861287.1

19. dihydrolipoylprotein:NAD+ oxidoreductase, EC 1.8.1.4
   NAD + Dihydrolipolprotein ⇌ NADH + H+ + Lipoylprotein  (cytosol)
   Genes: WP_003436922.1

20. glycine:lipoylprotein oxidoreductase (decarboxylating and acceptor-aminomethylating), EC 1.4.4.2
   Glycine + H+ + Lipoylprotein → CO2 + S-Aminomethyldihydrolipoylprotein  (cytosol)
   Genes: WP_011861287.1 or WP_011861288.1

21. L-Allothreonine acetaldehyde-lyase, EC 4.1.2.48, 4.1.2.49, 4.1.2.5
   L-Allothreonine ⇌ Glycine + Acetaldehyde  (cytosol)
   Genes: WP_009903270.1

22. Succinyl-CoA:glycine C-succinyl-transferase(decarboxylating), EC 2.3.1.37
   Glycine + H+ + Succinyl-CoA → CoA + CO2 + 5-Aminolevulinate  (cytosol)

23. O-phospho-L-serine phosphohydrolase, EC 3.1.3.3
   H2O + phosphoserine → Phosphate + L-Serine  (cytosol)
   Genes: WP_011861058.1 or KNZ77_RS02140

24. choline dehydrogenase, EC 1.1.1.1
   NAD + Choline ⇌ NADH + H+ + Betaine aldehyde  (cytosol)
   Genes: adhE or WP_003439845.1 or WP_022621524.1 or WP_011861825.1